# Biosynthesis of secondary metabolites - Rickettsia bellii OSU 85-389
KEGG pathway rbo01110
Organism: Rickettsia bellii OSU 85-389 (Prokaryotes > Bacteria > Alphaproteobacteria > Rickettsia)
The steps and any description are KEGG's general ones. This genome's genes are matched to them by orthology.
Class: Pathway map

## Ubiquinone biosynthesis, prokaryotes, chorismate (+ polyprenyl-PP) => ubiquinol (module M00117, partly present)
(1) Chorismate <=> 4-Hydroxybenzoate. Reaction R01302. No gene is listed for this step.
(2) 4-Hydroxybenzoate + all-trans-Polyprenyl diphosphate <=> 4-Hydroxy-3-polyprenylbenzoate. all-trans-Polyprenyl diphosphate + 4-Hydroxybenzoate <=> 4-Hydroxy-3-polyprenylbenzoate + Diphosphate (R05000, EC 2.5.1.39). Catalysed by 4-hydroxybenzoate polyprenyltransferase: ubiA (A1I_05710).
(3) 4-Hydroxy-3-polyprenylbenzoate <=> 2-Polyprenylphenol. 2-Polyprenylphenol + CO2 <=> 4-Hydroxy-3-polyprenylbenzoate (R04985, EC 4.1.1.98). Catalysed by 4-hydroxy-3-polyprenylbenzoate decarboxylase: A1I_07010; flavin prenyltransferase: A1I_04035.
(4) 2-Polyprenylphenol <=> 2-Polyprenyl-6-hydroxyphenol. Reaction R08768. No gene is listed for this step.
(5) 2-Polyprenyl-6-hydroxyphenol <=> 2-Polyprenyl-6-methoxyphenol. 2-Polyprenyl-6-hydroxyphenol + S-Adenosyl-L-methionine <=> 2-Polyprenyl-6-methoxyphenol + S-Adenosyl-L-homocysteine (R08769, EC 2.1.1.222). Catalysed by 2-polyprenyl-6-hydroxyphenyl methylase / 3-demethylubiquinone-9 3-methyltransferase: A1I_05420.
(6) 2-Polyprenyl-6-methoxyphenol <=> 2-Methoxy-6-all-trans-polyprenyl-1,4-benzoquinol. 2-Polyprenyl-6-methoxyphenol + Oxygen <=> 2-Methoxy-6-all-trans-polyprenyl-1,4-benzoquinol + H2O (R12658, EC 1.14.13.-). Catalysed by 2-octaprenyl-6-methoxyphenol hydroxylase: A1I_04440.
(7) 2-Methoxy-6-all-trans-polyprenyl-1,4-benzoquinol <=> 5-Methoxy-2-methyl-3-(all-trans-polyprenyl)benzene-1,4-diol. S-Adenosyl-L-methionine + 2-Methoxy-6-all-trans-polyprenyl-1,4-benzoquinol <=> S-Adenosyl-L-homocysteine + 5-Methoxy-2-methyl-3-(all-trans-polyprenyl)benzene-1,4-diol (R09737, EC 2.1.1.201). Catalysed by demethylmenaquinone methyltransferase / 2-methoxy-6-polyprenyl-1,4-benzoquinol methylase: A1I_06730.
(8) 5-Methoxy-2-methyl-3-(all-trans-polyprenyl)benzene-1,4-diol <=> 3-Demethylubiquinol. 5-Methoxy-2-methyl-3-(all-trans-polyprenyl)benzene-1,4-diol + Reduced acceptor + Oxygen <=> 3-Demethylubiquinol + Acceptor + H2O (R12067, EC 1.14.99.60). Catalysed by 3-demethoxyubiquinol 3-hydroxylase: A1I_01800.
(9) 3-Demethylubiquinol <=> Ubiquinol. S-Adenosyl-L-methionine + 3-Demethylubiquinol <=> S-Adenosyl-L-homocysteine + Ubiquinol (R12657, EC 2.1.1.64). Catalysed by 2-polyprenyl-6-hydroxyphenyl methylase / 3-demethylubiquinone-9 3-methyltransferase: A1I_05420.

## Lysine biosynthesis, DAP aminotransferase pathway, aspartate => lysine (module M00527, partly present)
(1) L-Aspartate <=> 4-Phospho-L-aspartate. ATP + L-Aspartate <=> ADP + 4-Phospho-L-aspartate (R00480, EC 2.7.2.4). Catalysed by aspartate kinase: A1I_07820.
(2) 4-Phospho-L-aspartate <=> L-Aspartate 4-semialdehyde. L-Aspartate 4-semialdehyde + Orthophosphate + NADP+ <=> 4-Phospho-L-aspartate + NADPH + H+ (R02291, EC 1.2.1.11). Catalysed by aspartate-semialdehyde dehydrogenase: A1I_05230.
(3) L-Aspartate 4-semialdehyde <=> (2S,4S)-4-Hydroxy-2,3,4,5-tetrahydrodipicolinate. L-Aspartate 4-semialdehyde + Pyruvate <=> (2S,4S)-4-Hydroxy-2,3,4,5-tetrahydrodipicolinate + H2O (R10147, EC 4.3.3.7). Catalysed by 4-hydroxy-tetrahydrodipicolinate synthase: A1I_04805.
(4) (2S,4S)-4-Hydroxy-2,3,4,5-tetrahydrodipicolinate <=> 2,3,4,5-Tetrahydrodipicolinate. 2,3,4,5-Tetrahydrodipicolinate + NAD+ + H2O <=> (2S,4S)-4-Hydroxy-2,3,4,5-tetrahydrodipicolinate + NADH + H+ (R04198, EC 1.17.1.8). Catalysed by 4-hydroxy-tetrahydrodipicolinate reductase: A1I_01615. Alternatively: 2,3,4,5-Tetrahydrodipicolinate + NADP+ + H2O <=> (2S,4S)-4-Hydroxy-2,3,4,5-tetrahydrodipicolinate + NADPH + H+ (R04199, EC 1.17.1.8). Catalysed by 4-hydroxy-tetrahydrodipicolinate reductase: A1I_01615.
(5) 2,3,4,5-Tetrahydrodipicolinate <=> LL-2,6-Diaminoheptanedioate. Reaction R07613. No gene is listed for this step.
(6) LL-2,6-Diaminoheptanedioate <=> meso-2,6-Diaminoheptanedioate (R02735, EC 5.1.1.7). Catalysed by diaminopimelate epimerase: dapF (A1I_04280).
(7) meso-2,6-Diaminoheptanedioate <=> L-Lysine. Reaction R00451. No gene is listed for this step.

## Heme biosynthesis, plants and bacteria, glutamate => heme (module M00121, partly present)
(1) L-Glutamate <=> L-Glutamyl-tRNA(Glu). tRNA(Glu) + L-Glutamate + ATP <=> L-Glutamyl-tRNA(Glu) + Diphosphate + AMP (R05578, EC 6.1.1.17). Catalysed by glutamyl-tRNA synthetase: gltX (A1I_04650), gltX (A1I_05405).
(2) L-Glutamyl-tRNA(Glu) <=> (S)-4-Amino-5-oxopentanoate. Reaction R04109. No gene is listed for this step.
(3) (S)-4-Amino-5-oxopentanoate <=> 5-Aminolevulinate. Reaction R02272. No gene is listed for this step.
(4) 5-Aminolevulinate <=> Porphobilinogen. 2 5-Aminolevulinate <=> Porphobilinogen + 2 H2O (R00036, EC 4.2.1.24). Catalysed by porphobilinogen synthase: A1I_04065.
(5) Porphobilinogen <=> Hydroxymethylbilane. 4 Porphobilinogen + H2O <=> Hydroxymethylbilane + 4 Ammonia (R00084, EC 2.5.1.61). Catalysed by hydroxymethylbilane synthase: hemC (A1I_06040).
(6) Hydroxymethylbilane <=> Uroporphyrinogen III. Reaction R03165. No gene is listed for this step.
(7) Uroporphyrinogen III <=> Coproporphyrinogen III. Uroporphyrinogen III <=> Coproporphyrinogen III + 4 CO2 (R03197, EC 4.1.1.37). Catalysed by uroporphyrinogen decarboxylase: hemE (A1I_07950).
(8) Coproporphyrinogen III <=> Protoporphyrinogen IX. Coproporphyrinogen III + Oxygen <=> Protoporphyrinogen IX + 2 CO2 + 2 H2O (R03220, EC 1.3.3.3). Catalysed by coproporphyrinogen III oxidase: A1I_07665.
(9) Protoporphyrinogen IX => Protoporphyrin. Protoporphyrinogen IX + 3 Acceptor <=> Protoporphyrin + 3 Reduced acceptor (R12605, EC 1.3.99.-). Catalysed by protoporphyrinogen IX oxidase: A1I_07940.
(10) Protoporphyrin <=> Heme. Protoporphyrin + Fe2+ <=> Heme + 2 H+ (R00310, EC 4.98.1.1). Catalysed by protoporphyrin/coproporphyrin ferrochelatase: hemH (A1I_07945).

## Glyoxylate cycle (module M00012, partly present)
(1) Acetyl-CoA + Oxaloacetate <=> Citrate. Citrate + CoA <=> Acetyl-CoA + H2O + Oxaloacetate (R00351, EC 2.3.3.1). Catalysed by citrate synthase: gltA (A1I_00225).
(2) Citrate <=> cis-Aconitate. Citrate <=> cis-Aconitate + H2O (R01325, EC 4.2.1.3). Catalysed by aconitate hydratase: A1I_07445.
(3) cis-Aconitate <=> Isocitrate. Isocitrate <=> cis-Aconitate + H2O (R01900, EC 4.2.1.3). Catalysed by aconitate hydratase: A1I_07445.
(4) Isocitrate <=> Glyoxylate. Reaction R00479. No gene is listed for this step.
(5) Acetyl-CoA + Glyoxylate => (S)-Malate. Reaction R00472 or R00473 then R10612. No gene is listed for this step.
(6) (S)-Malate <=> Oxaloacetate. (S)-Malate + NAD+ <=> Oxaloacetate + NADH + H+ (R00342, EC 1.1.1.37). Catalysed by malate dehydrogenase: A1I_04320.

## Further reactions
- Acetyl-CoA <=> Acetoacetyl-CoA. 2 Acetyl-CoA <=> CoA + Acetoacetyl-CoA (R00238, EC 2.3.1.9). Catalysed by acetyl-CoA C-acetyltransferase: A1I_07215.
- trans-Anhydromevalonate 5-phosphate <=> Isopentenyl phosphate. trans-Anhydromevalonate 5-phosphate <=> Isopentenyl phosphate + CO2 (R12895, EC 4.1.1.126). Catalysed by flavin prenyltransferase: A1I_04035.
- Isopentenyl diphosphate <=> Dimethylallyl diphosphate (R01123, EC 5.3.3.2). Catalysed by isopentenyl-diphosphate Delta-isomerase: A1I_04760.
- 3-Methyl-2-oxobutanoic acid <=> L-Valine. L-Valine + 2-Oxoglutarate <=> 3-Methyl-2-oxobutanoic acid + L-Glutamate (R01214, EC 2.6.1.42). Catalysed by branched-chain amino acid aminotransferase: A1I_04815.
- (S)-3-Methyl-2-oxopentanoic acid <=> L-Isoleucine. L-Isoleucine + 2-Oxoglutarate <=> (S)-3-Methyl-2-oxopentanoic acid + L-Glutamate (R02199, EC 2.6.1.42). Catalysed by branched-chain amino acid aminotransferase: A1I_04815.
- Glycine <=> L-Serine. 5,10-Methylenetetrahydrofolate + Glycine + H2O <=> Tetrahydrofolate + L-Serine (R00945, EC 2.1.2.1). Catalysed by glycine hydroxymethyltransferase: glyA (A1I_00320).
- Glycine <=> Ammonia. Glycine + Tetrahydrofolate + NAD+ <=> 5,10-Methylenetetrahydrofolate + Ammonia + CO2 + NADH + H+ (R01221, EC 1.4.1.27). Catalysed by dihydrolipoyl dehydrogenase: A1I_03305, A1I_07480.
- Demethylmenaquinol <=> Menaquinol. Demethylmenaquinol + S-Adenosyl-L-methionine <=> Menaquinol + S-Adenosyl-L-homocysteine (R09736, EC 2.1.1.163). Catalysed by demethylmenaquinone methyltransferase / 2-methoxy-6-polyprenyl-1,4-benzoquinol methylase: A1I_06730.
- D-Mannose 6-phosphate <=> D-Mannose 1-phosphate (R01818, EC 5.4.2.8). Catalysed by phosphomannomutase: A1I_05005.
- D-Mannose 1-phosphate <=> GDP-mannose. GTP + D-Mannose 1-phosphate <=> Diphosphate + GDP-mannose (R00885, EC 2.7.7.13). Catalysed by mannose-1-phosphate guanylyltransferase: A1I_06715.
- Glycine <=> 5-Aminolevulinate. Succinyl-CoA + Glycine <=> 5-Aminolevulinate + CoA + CO2 (R00830, EC 2.3.1.37). Catalysed by 5-aminolevulinate synthase: A1I_04395.
- Anthraniloyl-CoA <=> 2-Methylquinolin-4-ol. Anthraniloyl-CoA + 2 Malonyl-CoA <=> 2-Methylquinolin-4-ol + 3 CO2 + 3 CoA (R12049, EC 2.3.1.-). Catalysed by acyl carrier protein: acpP (A1I_07355).
- Ammonia <=> L-Glutamine. ATP + L-Glutamate + Ammonia <=> ADP + Orthophosphate + L-Glutamine (R00253, EC 6.3.1.2). Catalysed by glutamine synthetase: A1I_04475.
- dTDP-4-dehydro-beta-L-rhamnose <=> dTDP-L-rhamnose. dTDP-L-rhamnose + NADP+ <=> dTDP-4-dehydro-beta-L-rhamnose + NADPH + H+ (R02777, EC 1.1.1.133). Catalysed by dTDP-4-dehydrorhamnose reductase: A1I_04645.
- Phenylpyruvate <=> L-Phenylalanine. L-Phenylalanine + 2-Oxoglutarate <=> Phenylpyruvate + L-Glutamate (R00694, EC 2.6.1.1). Catalysed by aspartate aminotransferase: A1I_00880.
- trans,trans-Farnesyl diphosphate <=> di-trans,poly-cis-Undecaprenyl diphosphate. trans,trans-Farnesyl diphosphate + 8 Isopentenyl diphosphate <=> di-trans,poly-cis-Undecaprenyl diphosphate + 8 Diphosphate (R06447, EC 2.5.1.31). Catalysed by undecaprenyl diphosphate synthase: A1I_04830.
- trans,trans-Farnesyl diphosphate <=> all-trans-Octaprenyl diphosphate. trans,trans-Farnesyl diphosphate + 5 Isopentenyl diphosphate <=> all-trans-Octaprenyl diphosphate + 5 Diphosphate (R09248, EC 2.5.1.90). Catalysed by octaprenyl-diphosphate synthase: A1I_04680.
- Acyl-carrier protein + Malonyl-CoA <=> Malonyl-[acyl-carrier protein]. Malonyl-CoA + Acyl-carrier protein <=> CoA + Malonyl-[acyl-carrier protein] (R01626, EC 2.3.1.39). Catalysed by [acyl-carrier-protein] S-malonyltransferase: A1I_04145.
- cis-beta-D-Glucosyl-2-hydroxycinnamate <=> cis-2-Hydroxycinnamate. cis-beta-D-Glucosyl-2-hydroxycinnamate + H2O <=> cis-2-Hydroxycinnamate + D-Glucose (R04998, EC 3.2.1.21). Catalysed by beta-glucosidase: A1I_06960.
- Malonyl-CoA <=> Dodecanoyl-[acyl-carrier protein]. Malonyl-CoA + Acetyl-CoA <=> Dodecanoyl-[acyl-carrier protein] (R11671). Catalysed by 3-oxoacyl-[acyl-carrier protein] reductase: fabG (A1I_07350); enoyl-[acyl-carrier protein] reductase I: A1I_01015; [acyl-carrier-protein] S-malonyltransferase: A1I_04145.
- L-Aspartate <=> Oxaloacetate. L-Aspartate + 2-Oxoglutarate <=> Oxaloacetate + L-Glutamate (R00355, EC 2.6.1.1). Catalysed by aspartate aminotransferase: A1I_00880.
- Pyruvate <=> Acetyl-CoA. Pyruvate + CoA + NAD+ <=> Acetyl-CoA + CO2 + NADH + H+ (R00209, EC 1.2.1.104). Catalysed by pyruvate dehydrogenase E1 component subunit alpha: A1I_06505; pyruvate dehydrogenase E1 component subunit beta: A1I_06500; dihydrolipoyl dehydrogenase: A1I_03305, A1I_07480; pyruvate dehydrogenase E2 component (dihydrolipoyllysine-residue acetyltransferase): A1I_06305.
- 4-Coumarate <=> 4-Hydroxystyrene. 4-Coumarate <=> 4-Hydroxystyrene + CO2 (R02952, EC 4.1.1.102). Catalysed by flavin prenyltransferase: A1I_04035.
- L-Tyrosine <=> 3-(4-Hydroxyphenyl)pyruvate. L-Tyrosine + 2-Oxoglutarate <=> 3-(4-Hydroxyphenyl)pyruvate + L-Glutamate (R00734, EC 2.6.1.1). Catalysed by aspartate aminotransferase: A1I_00880.
- Dimethylallyl diphosphate <=> tRNA containing 6-isopentenyladenosine. Dimethylallyl diphosphate + tRNA adenine <=> Diphosphate + tRNA containing 6-isopentenyladenosine (R01122, EC 2.5.1.75). Catalysed by tRNA dimethylallyltransferase: miaA (A1I_05010).
- Menaquinone <=> Menaquinol. Menaquinone + H+ + NADH <=> Menaquinol + NAD+ (R02964, EC 1.6.5.2). Catalysed by NAD(P)H dehydrogenase (quinone): A1I_03590.
- Phylloquinol <=> Phylloquinone. Phylloquinone + NADH + H+ <=> Phylloquinol + NAD+ (R03816, EC 1.6.5.2). Catalysed by NAD(P)H dehydrogenase (quinone): A1I_03590.
- 2-Oxoglutarate <=> Succinyl-CoA. 2-Oxoglutarate + CoA + NAD+ <=> Succinyl-CoA + CO2 + NADH + H+ (R08549, EC 1.2.1.105). Catalysed by 2-oxoglutarate dehydrogenase E1 component: kgd (A1I_01830); dihydrolipoyl dehydrogenase: A1I_03305, A1I_07480; 2-oxoglutarate dehydrogenase E2 component (dihydrolipoamide succinyltransferase): A1I_01835.
- N-Acetyl-L-glutamate <=> N-Acetyl-L-glutamate 5-phosphate. ATP + N-Acetyl-L-glutamate <=> ADP + N-Acetyl-L-glutamate 5-phosphate (R02649, EC 2.7.2.8). Catalysed by acetylglutamate kinase: A1I_00485.
- Uroporphyrinogen I <=> Coproporphyrinogen I. Uroporphyrinogen I <=> Coproporphyrinogen I + 4 CO2 (R04972, EC 4.1.1.37). Catalysed by uroporphyrinogen decarboxylase: hemE.
- Heme <=> Heme O. Heme + H2O + trans,trans-Farnesyl diphosphate <=> Heme O + Diphosphate (R07411, EC 2.5.1.141). Catalysed by heme o synthase: A1I_02720.
- Heme O <=> Heme A. Heme O + H2O + 2 Acceptor <=> Heme A + 2 Reduced acceptor (R07412, EC 1.17.99.9). Catalysed by heme a synthase: A1I_06525.
- 2-Oxo-5-methylthiopentanoic acid <=> Homomethionine. 2-Oxo-5-methylthiopentanoic acid + L-Amino acid <=> Homomethionine + 2-Oxo acid (R08622, EC 2.6.1.-). Catalysed by branched-chain amino acid aminotransferase: A1I_04815.
- CDP-diacylglycerol <=> Phosphatidylserine. CDP-diacylglycerol + L-Serine <=> CMP + Phosphatidylserine (R01800, EC 2.7.8.8). Catalysed by CDP-diacylglycerol---serine O-phosphatidyltransferase: A1I_03815.
- Phosphatidylserine <=> Phosphatidylethanolamine. Phosphatidylserine <=> Phosphatidylethanolamine + CO2 (R02055, EC 4.1.1.65). Catalysed by phosphatidylserine decarboxylase: A1I_03810.
- Phosphatidylethanolamine <=> Phosphatidate. Phosphatidylethanolamine + H2O <=> Ethanolamine + Phosphatidate (R02051, EC 3.1.4.4). Catalysed by phospholipase D: A1I_06995, superfamily.
- Phosphatidate <=> CDP-diacylglycerol. CTP + Phosphatidate <=> Diphosphate + CDP-diacylglycerol (R01799, EC 2.7.7.41). Catalysed by phosphatidate cytidylyltransferase: A1I_04835.
- Phosphatidylcholine <=> Phosphatidate. Phosphatidylcholine + H2O <=> Phosphatidate + Choline (R01310, EC 3.1.4.4). Catalysed by phospholipase D: A1I_06995, superfamily.
- Phosphatidate <=> 1-Acyl-sn-glycerol 3-phosphate. Phosphatidate + CoA <=> 1-Acyl-sn-glycerol 3-phosphate + Acyl-CoA (R02241, EC 2.3.1.51). Catalysed by 1-acyl-sn-glycerol-3-phosphate acyltransferase: A1I_05065.
- ADP <=> ATP. ATP + NDP <=> ADP + Nucleoside triphosphate (R00331, EC 2.7.4.6). Catalysed by nucleoside-diphosphate kinase: ndk (A1I_00785).
- sn-Glycerol 3-phosphate <=> Glycerone phosphate. sn-Glycerol 3-phosphate + NAD+ <=> Glycerone phosphate + NADH + H+ (R00842, EC 1.1.1.94). Catalysed by glycerol-3-phosphate dehydrogenase (NAD(P)+): gpsA (A1I_01190).
- sn-Glycerol 3-phosphate <=> Glycerone phosphate. sn-Glycerol 3-phosphate + NADP+ <=> Glycerone phosphate + NADPH + H+ (R00844, EC 1.1.1.94). Catalysed by glycerol-3-phosphate dehydrogenase (NAD(P)+): gpsA.
- 2-Polyprenyl-6-methoxyphenol <=> 2-Polyprenyl-6-methoxy-1,4-benzoquinone. 2-Polyprenyl-6-methoxyphenol + Oxygen <=> 2-Polyprenyl-6-methoxy-1,4-benzoquinone + H2O (R08773, EC 1.14.13.-). Catalysed by 2-octaprenyl-6-methoxyphenol hydroxylase: A1I_04440.
- 2-Polyprenyl-6-methoxy-1,4-benzoquinone <=> 2-Polyprenyl-3-methyl-6-methoxy-1,4-benzoquinone. 2-Polyprenyl-6-methoxy-1,4-benzoquinone + S-Adenosyl-L-methionine <=> 2-Polyprenyl-3-methyl-6-methoxy-1,4-benzoquinone + S-Adenosyl-L-homocysteine (R08774). Catalysed by demethylmenaquinone methyltransferase / 2-methoxy-6-polyprenyl-1,4-benzoquinol methylase: A1I_06730.
- 2-Polyprenyl-3-methyl-6-methoxy-1,4-benzoquinone <=> 2-Polyprenyl-3-methyl-5-hydroxy-6-methoxy-1,4-benzoquinone. 2-Polyprenyl-3-methyl-6-methoxy-1,4-benzoquinone + Reduced acceptor + Oxygen <=> 2-Polyprenyl-3-methyl-5-hydroxy-6-methoxy-1,4-benzoquinone + Acceptor + H2O (R08775, EC 1.14.13.-). Catalysed by 3-demethoxyubiquinol 3-hydroxylase: A1I_01800.
- D-Ribose 5-phosphate <=> 5-Phospho-alpha-D-ribose 1-diphosphate. ATP + D-Ribose 5-phosphate <=> AMP + 5-Phospho-alpha-D-ribose 1-diphosphate (R01049, EC 2.7.6.1). Catalysed by ribose-phosphate pyrophosphokinase: A1I_00860.
- D-Ribose 5-phosphate <=> D-Ribulose 5-phosphate (R01056, EC 5.3.1.6). Catalysed by ribose 5-phosphate isomerase B: A1I_06400.
- 2-Oxoadipate <=> Glutaryl-CoA. 2-Oxoadipate + CoA + NAD+ <=> Glutaryl-CoA + CO2 + NADH + H+ (R01933, EC 1.2.1.-). Catalysed by dihydrolipoyl dehydrogenase: A1I_03305, A1I_07480; 2-oxoglutarate dehydrogenase E2 component (dihydrolipoamide succinyltransferase): A1I_01835.
- Propanoyl-CoA <=> (S)-Methylmalonyl-CoA. ATP + Propanoyl-CoA + HCO3- <=> ADP + Orthophosphate + (S)-Methylmalonyl-CoA (R01859, EC 6.4.1.3). Catalysed by propionyl-CoA carboxylase alpha subunit: A1I_05330; propionyl-CoA carboxylase beta subunit: A1I_05340.
- Isocitrate <=> Oxalosuccinate. Isocitrate + NADP+ <=> Oxalosuccinate + NADPH + H+ (R01899, EC 1.1.1.42). Catalysed by isocitrate dehydrogenase: A1I_06360.
- Oxalosuccinate <=> 2-Oxoglutarate. Oxalosuccinate <=> 2-Oxoglutarate + CO2 (R00268, EC 1.1.1.42). Catalysed by isocitrate dehydrogenase: A1I_06360.
- (S)-Malate <=> Fumarate. (S)-Malate <=> Fumarate + H2O (R01082, EC 4.2.1.2). Catalysed by fumarate hydratase, class II: fumC (A1I_02010).
- 1D-myo-Inositol 3-phosphate <=> myo-Inositol. 1D-myo-Inositol 3-phosphate + H2O <=> myo-Inositol + Orthophosphate (R01187, EC 3.1.3.25). Catalysed by myo-inositol-1(or 4)-monophosphatase: A1I_03800.
- Succinate <=> Succinyl-CoA. ATP + Succinate + CoA <=> ADP + Orthophosphate + Succinyl-CoA (R00405, EC 6.2.1.5). Catalysed by succinyl-CoA synthetase alpha subunit: A1I_01110; succinyl-CoA synthetase beta subunit: sucC (A1I_01105).
- Succinate <=> Fumarate. Quinone + Succinate <=> Hydroquinone + Fumarate (R02164, EC 1.3.5.1). Catalysed by succinate dehydrogenase flavoprotein subunit: sdhA (A1I_01460); succinate dehydrogenase iron-sulfur subunit: sdhB (A1I_07725); succinate dehydrogenase cytochrome b subunit: A1I_01440; succinate dehydrogenase membrane anchor subunit: A1I_01445.
- Fe-coproporphyrin III <=> Coproporphyrin III. Fe-coproporphyrin III + 2 H+ <=> Coproporphyrin III + Fe2+ (R11329, EC 4.99.1.9). Catalysed by protoporphyrin/coproporphyrin ferrochelatase: hemH.
- L-Leucine <=> 4-Methyl-2-oxopentanoate. L-Leucine + 2-Oxoglutarate <=> 4-Methyl-2-oxopentanoate + L-Glutamate (R01090, EC 2.6.1.42). Catalysed by branched-chain amino acid aminotransferase: A1I_04815.
- Apo-[acyl-carrier protein] <=> Acyl-carrier protein. CoA + Apo-[acyl-carrier protein] <=> Adenosine 3',5'-bisphosphate + Acyl-carrier protein (R01625, EC 2.7.8.7). Catalysed by holo-[acyl-carrier protein] synthase: acpS (A1I_03695).
- Prunasin <=> Mandelonitrile. Prunasin + H2O <=> Mandelonitrile + D-Glucose (R02558, EC 3.2.1.21). Catalysed by beta-glucosidase: A1I_06960.
- Prunasin <=> Amygdalin. Prunasin + D-Glucose <=> Amygdalin + H2O (R02985, EC 3.2.1.21). Catalysed by beta-glucosidase: A1I_06960.
- 1-(5-Phospho-D-ribosyl)-5-amino-4-imidazolecarboxylate <=> 1-(5'-Phosphoribosyl)-5-amino-4-(N-succinocarboxamide)-imidazole. ATP + 1-(5-Phospho-D-ribosyl)-5-amino-4-imidazolecarboxylate + L-Aspartate <=> ADP + Orthophosphate + 1-(5'-Phosphoribosyl)-5-amino-4-(N-succinocarboxamide)-imidazole (R04591, EC 6.3.2.6). Catalysed by phosphoribosylaminoimidazole-succinocarboxamide synthase: A1I_03060.
- 2-Octaprenyl-6-methoxy-1,4-benzoquinone <=> 2-Octaprenyl-3-methyl-6-methoxy-1,4-benzoquinone. 2-Octaprenyl-6-methoxy-1,4-benzoquinone + S-Adenosyl-L-methionine <=> 2-Octaprenyl-3-methyl-6-methoxy-1,4-benzoquinone + S-Adenosyl-L-homocysteine (R04990). Catalysed by demethylmenaquinone methyltransferase / 2-methoxy-6-polyprenyl-1,4-benzoquinol methylase: A1I_06730.
- 2-Octaprenyl-3-methyl-5-hydroxy-6-methoxy-1,4-benzoquinone <=> Ubiquinone-8. 2-Octaprenyl-3-methyl-5-hydroxy-6-methoxy-1,4-benzoquinone + S-Adenosyl-L-methionine <=> Ubiquinone-8 + S-Adenosyl-L-homocysteine (R05614, EC 2.1.1.64). Catalysed by 2-polyprenyl-6-hydroxyphenyl methylase / 3-demethylubiquinone-9 3-methyltransferase: A1I_05420.
- Enzyme N6-(dihydrolipoyl)lysine + NAD+ <=> Enzyme N6-(lipoyl)lysine + NADH + H+ (R07618, EC 1.8.1.4). Catalysed by dihydrolipoyl dehydrogenase: A1I_03305, A1I_07480.

## Other genes on the map
- A1I_01250: pyruvate phosphate dikinase [K01006; EC 2.7.9.1]
